# Degradation of aromatic compounds - Mageeibacillus indolicus
KEGG pathway clo01220
Organism: Mageeibacillus indolicus (Prokaryotes > Bacteria > Clostridia > Mageeibacillus)
Genes are placed on KEGG's reference pathway by orthology. The organism may not use every step.
Class: Pathway map

[Reactions]
- Acetaldehyde => Acetyl-CoA. Acetaldehyde + CoA + NAD+ <=> Acetyl-CoA + NADH + H+ (R00228, EC 1.2.1.10). Catalysed by acetaldehyde dehydrogenase / alcohol dehydrogenase: HMPREF0868_0538.
- 1-Hydroxymethylnaphthalene => 1-Naphthaldehyde. 1-Hydroxymethylnaphthalene + NAD+ <=> 1-Naphthaldehyde + NADH + H+ (R06917, EC 1.1.1.1). Catalysed by acetaldehyde dehydrogenase / alcohol dehydrogenase: HMPREF0868_0538.
- (2-Naphthyl)methanol => 2-Naphthaldehyde. (2-Naphthyl)methanol + NAD+ <=> 2-Naphthaldehyde + NADH + H+ (R06927, EC 1.1.1.1). Catalysed by acetaldehyde dehydrogenase / alcohol dehydrogenase: HMPREF0868_0538.
